ceramide degradation in Arabidopsis thaliana
Subsystem of ARA (lmarmiesse/TIMViz), a genome-scale metabolic model of Arabidopsis thaliana. It holds 3 reactions and 6 genes.

1. RXN-11375 (RXN_11375), EC 3.5.1.23
   H2O + Ceramides -> 2-amino-1,3-dihydroxysphingoid base(1+) + Fatty-Acids  (cytosol)
   Genes: AT5G58980 or AT2G38010 or AT1G07380 or GQT-1474

2. RXN-11376 (RXN_11376)
   ATP + 2-amino-1,3-dihydroxysphingoid base(1+) -> H+ + Sphingoid-1-phosphates + ADP  (cytosol)
   Genes: SPHK1 [AT4G21540]

3. RXN-11377 (RXN_11377)
   H+ + Sphingoid-1-phosphates -> phosphoryl-ethanolamine + Aldehydes  (cytosol)
   Genes: DPL1 [AT1G27980]

Genes: SPHK1, AT5G58980, AT2G38010, AT1G07380, GQT-1474, DPL1